AGORA2 Streptococcus agalactiae MRI Z1 012: Vitamin B6 metabolism
Organism: Streptococcus agalactiae MRI Z1 012
7 reactions and 7 genes.

reaction | equation | compartment | EC | gene rule | PMID
PERD: Erythronate 4-phosphate (4per) dehydrogenase | 4-Phospho-D-erythronate + NAD+ ⇌ H+ + NADH + 2-Oxo-3-hydroxy-4-phosphobutanoate | cytosol | 1.1.1.290 | 1154863.3.1920_4.peg | -
OHPBAT: O-Phospho-4-hydroxy-L-threonine:2-oxoglutarate aminotransferase | L-glutamate + 2-Oxo-3-hydroxy-4-phosphobutanoate ⇌ 2-Oxoglutarate + O-Phospho-4-hydroxy-L-threonine | cytosol | 2.6.1.52 | 1154863.3.1922.peg | -
4HTHRS: 4-Hydroxy-L-threonine synthase | H2O + O-Phospho-4-hydroxy-L-threonine → 4-Hydroxy-L-threonine + phosphate | cytosol | 4.2.3.1 | SAG0139_RS120755 or WP_001029133.1 | -
PLPS: Pyridoxine biosynthesis glutamine amidotransferase | Glyceraldehyde 3-phosphate + L-glutamine + D-ribulose 5-phosphate(2-) → L-glutamate + 3 H2O + H+ + phosphate + Pyridoxal 5-phosphate | cytosol | 2.4.2.- | - | -
PYDAMK: Pyridoxamine Kinase | ATP + Pyridoxamine → ADP + H+ + Pyridoxamine 5-phosphate | cytosol | 2.7.1.35 | WP_001220330.1 or SAG0139_RS116790 | -
PYDXK: Pyridoxal Kinase | ATP + Pyridoxal → ADP + H+ + Pyridoxal 5-phosphate | cytosol | 2.7.1.35 | 1154863.3.1054_12.peg | -
PYDXNK: Pyridoxine Kinase | ATP + Pyridoxine → ADP + H+ + Pyridoxine 5-phosphate | cytosol | 2.7.1.35 | WP_001220330.1 or SAG0139_RS116790 | -